Pathway: ABC transporters - Anaplasma marginale Dawn
KEGG pathway amw02010
Organism: Anaplasma marginale Dawn (Prokaryotes > Bacteria > Alphaproteobacteria > Anaplasma)
Genes are placed on KEGG's reference pathway by orthology. The organism may not use every step.
Class: Environmental Information Processing > Membrane transport

The ATP-binding cassette (ABC) transporters form one of the largest known protein families, and are widespread in bacteria, archaea, and eukaryotes. They couple ATP hydrolysis to active transport of a wide variety of substrates such as ions, sugars, lipids, sterols, peptides, proteins, and drugs. The structure of a prokaryotic ABC transporter usually consists of three components; typically two integral membrane proteins each having six transmembrane segments, two peripheral proteins that bind and hydrolyze ATP, and a periplasmic (or lipoprotein) substrate-binding protein. Many of the genes for the three components form operons as in fact observed in many bacterial and archaeal genomes. On the other hand, in a typical eukaryotic ABC transporter, the membrane spanning protein and the ATP-binding protein are fused, forming a multi-domain protein with the membrane-spanning domain (MSD) and the nucleotide-binding domain (NBD).

Interactions and regulation (reference wiring, genes placed by orthology)
  Orthophosphate is linked to the complex of U370_03295 [pstB] + U370_03060 [pstA] + U370_00830 [pstC] + U370_00860 [pstS] (relation type not given).
  Fe3+ is linked to the complex of U370_01450 [afuC] + U370_00885 [afuB] (relation type not given).
  Lipoprotein is linked to U370_04420 [lolC_E_F] (relation type not given).
  Phospholipid is linked to the complex of U370_04520 [mlaF] + U370_04525 [mlaE] + U370_04225 [mlaC] + U370_00300 [mlaD] (relation type not given).
  Zinc cation is linked to the complex of U370_01470 [znuC] + U370_01465 [znuA] (relation type not given).

Genes
  U370_00265: iron deficiency-induced protein
  U370_00885: iron transporter permease [K02011]
  U370_01450: spermidine/putrescine ABC transporter ATP-binding protein [K02010; EC 7.2.2.7]
  U370_04225: ABC transporter [K07323]
  U370_00300: hypothetical protein [K02067]
  U370_04525: ABC transporter permease [K02066]
  U370_04520: organic solvent ABC transporter ATP-binding protein [K02065]
  U370_00860: phosphate ABC transporter substrate-binding protein [K02040]
  U370_00830: phosphate ABC transporter permease [K02037]
  U370_03060: phosphate ABC transporter permease [K02038]
  U370_03295: phosphate ABC transporter ATP-binding protein [K02036; EC 7.3.2.1]
  U370_01465: zinc transporter [K09815]
  U370_01470: zinc ABC transporter ATP-binding protein [K09817; EC 7.2.2.20]
  U370_04420: membrane protein [K09808]
  U370_00655: HEME exporter protein
